Organism: Pseudoflavonifractor capillosus ATCC 29799
Category: Metabolite Pathway / Metabolic
Propagated by homology from SMP0002055

Description
This pathway demonstrate the biosynthesis of thiazole moiety in E.coli K-12 strain and Salmonella enterica serovar Typhimurium. L-Tyrosine is generated from tyrosine biosynthesis. With S-Adenosylmethionine and NADPH, L-Tyrosine can be catalyzed into four different small molecules: 4-methylcatechol, dehydroglycine, 5'-deoxyadenosine and L-methionine as well as NADP by dehydroglycine synthase (encoded by thiH gene). Meanwhile, 1-deoxyxylulose-5-phosphate synthase (encoded by dxs gene) catalyzes pyruvic acid and D-Glyceraldehyde 3-phosphate into 1-Deoxy-D-xylulose 5-phosphate. The final reaction of the pathway is facilitated by thiazole synthase (encoded by thiG and thiH), which require a thiocarboxy-[ThiS-Protein], 1-deoxy-D-xylulose 5-phosphate and 2-iminoacetate to form 2-((2R,5Z)-2-Carboxy-4-methylthiazol-5(2H)-ylidene)ethyl phosphate for Thiamin Diphosphate Biosynthesis, as well as a ThiS sulfur-carrier protein and water.

Pathway: Thiazole Biosynthesis I (SMP0472086)